reduced_model_S11 (LewisLabUCSD/iCHO3K): CITRIC ACID CYCLE
Organism: an organism or community that the file does not name
19 reactions and 27 genes.

1. isocitrate dehydrogenase (NADP), EC 1.1.1.42
   NADP+ + isocitrate <=> H+ + NADPH + oxalatosuccinate(3-)  (cytosol)
   Genes: Idh1 or LOC100761102

2. fumarase, EC 4.2.1.2
   fumarate + h2o <=> (s)-malate(2-)  (cytosol)
   Genes: Fh

3. malate dehydrogenase, EC 1.1.1.299, 1.1.1.37
   NAD+ + (s)-malate(2-) <=> H+ + NADH + oxaloacetate  (cytosol)
   Genes: Mdh1b or Mdh1

4. isocitrate dehydrogenase (NADP)
   NADP+ + isocitrate => 2-oxoglutarate + co2 + NADPH  (cytosol)
   Genes: Idh1 or LOC100761102

5. Isocitrate dehydrogenase (NADP+), EC 1.1.1.42
   isocitrate + NADP+ => 2-oxoglutarate + co2 + NADPH  (peroxisome)
   Genes: Idh1 or LOC100761102

6. malate dehydrogenase, peroxisomal
   (s)-malate(2-) + NAD+ <=> oxaloacetate + H+ + NADH  (peroxisome)
   Genes: Mdh1b or Mdh1

7. Succinate:Ubiquinone Oxidoreductase
   succinate + ubiquinone-10 => ubiquinol-10 + fumarate  (mitochondrion)
   Genes: Sdha and Sdhb and Sdhc and Sdhd

8. fumarase, mitochondrial, EC 4.2.1.2
   h2o + fumarate <=> (s)-malate(2-)  (mitochondrion)
   Genes: Fh

9. malate dehydrogenase, mitochondrial, EC 1.1.1.299, 1.1.1.37
   NAD+ + (s)-malate(2-) <=> H+ + oxaloacetate + NADH  (mitochondrion)
   Genes: Mdh2

10. citrate synthase, EC 2.3.3.1, 2.3.3.16, 2.3.3.3
   h2o + acetyl-coa + oxaloacetate => CoA + H+ + citrate  (mitochondrion)
   Genes: Cs

11. Aconitase (half-reaction A, Citrate hydro-lyase)
   citrate <=> h2o + cis-aconitate  (mitochondrion)
   Genes: Aco2

12. Aconitase (half-reaction B, Isocitrate hydro-lyase)
   isocitrate <=> h2o + cis-aconitate  (mitochondrion)
   Genes: Aco2

13. Aconitate hydratase, EC 4.2.1.3
   citrate <=> isocitrate  (mitochondrion)
   Genes: Aco2

14. Isocitrate dehydrogenase (NAD+), EC 1.1.1.286, 1.1.1.41
   NAD+ + isocitrate => 2-oxoglutarate + NADH + co2  (mitochondrion)
   Genes: (Idh3a and Idh3b and Idh3g) or LOC100772968

15. 2-oxoglutarate dehydrogenase, EC 1.2.1.52, 1.2.4.2, 1.8.1.4
   CoA + 2-oxoglutarate + NAD+ => NADH + co2 + succinyl-coa  (mitochondrion)
   Genes: (Dld or LOC113833384) and Dlst and (Ogdh or Ogdhl)

16. Succinate--CoA ligase (GDP-forming), EC 6.2.1.4
   CoA + succinate + gtp c10h12n5o14p3 <=> phosphate + succinyl-coa + gdp c10h12n5o11p2  (mitochondrion)
   Genes: Suclg1 and Suclg2

17. Succinate--CoA ligase (ADP-forming), EC 6.2.1.5
   CoA + succinate + atp c10h12n5o13p3 <=> adp c10h12n5o10p2 + phosphate + succinyl-coa  (mitochondrion)
   Genes: Suclg1 and Sucla2

18. Isocitrate dehydrogenase (NADP+)
   NADP+ + isocitrate <=> 2-oxoglutarate + co2 + NADPH  (mitochondrion)
   Genes: Idh2 or LOC100764431

19. L-Alanine:2-oxoglutarate aminotransferase Glutamate metabolism / Alanine and aspartate metabolism EC:2.6.1.2
   l-alanine + 2-oxoglutarate <=> pyruvate + l-glutamate(1-)  (mitochondrion)
   Genes: Gpt2

Genes: Aco2, Idh1, LOC100761102, Dld, LOC113833384, Dlst, Ogdh, Ogdhl, Cs, Fh, Idh3a, Idh3b, Idh3g, LOC100772968, Idh2, LOC100764431, Mdh1b, Mdh1, Mdh2, Gpt2, Sdha, Sdhb, Sdhc, Sdhd, Suclg1, Suclg2, Sucla2